Alanine, aspartate and glutamate metabolism - Clostridium botulinum A Hall
KEGG pathway cbh00250
Organism: Clostridium botulinum A Hall (Prokaryotes > Bacteria > Clostridia > Clostridium)
Derived from the reference map by orthology, which does not show that the pathway is active here.
Only part of this genome's gene assignments is listed here.
Class: Metabolism > Amino acid metabolism

[Reactions]
  L-Glutamate => 4-Aminobutanoate. L-Glutamate <=> 4-Aminobutanoate + CO2 (R00261, EC 4.1.1.15). Catalysed by glutamate decarboxylase: CLC_1861.
  L-Glutamate <=> Ammonia + 2-Oxoglutarate. L-Glutamate + NAD+ + H2O <=> 2-Oxoglutarate + Ammonia + NADH + H+ (R00243, EC 1.4.1.2). Catalysed by glutamate dehydrogenase: gluD (CLC_1753).
  L-Glutamate <=> Ammonia + 2-Oxoglutarate. L-Glutamate + NADP+ + H2O <=> 2-Oxoglutarate + Ammonia + NADPH + H+ (R00248, EC 1.4.1.13). Catalysed by glutamate synthase (NADPH) small chain: gltA-1 (CLC_1671), gltA-2 (CLC_3246).
  L-Glutamine + 2-Oxoglutarate => L-Glutamate. 2 L-Glutamate + NADP+ <=> L-Glutamine + 2-Oxoglutarate + NADPH + H+ (R00114, EC 1.4.1.13). Catalysed by glutamate synthase (NADPH) small chain: gltA-1, gltA-2.
  L-Glutamate => L-Glutamine. ATP + L-Glutamate + Ammonia <=> ADP + Orthophosphate + L-Glutamine (R00253, EC 6.3.1.2). Catalysed by glutamine synthetase: CLC_3543.
  L-Glutamine => Ammonia + L-Glutamate. L-Glutamine + H2O <=> L-Glutamate + Ammonia (R00256, EC 3.5.1.2, 6.3.5.5). Catalysed by glutaminase: glsA (CLC_2684); carbamoyl-phosphate synthase large subunit: CLC_2597.
  L-Glutamine => Carbamoyl phosphate. 2 ATP + L-Glutamine + HCO3- + H2O <=> 2 ADP + Orthophosphate + L-Glutamate + Carbamoyl phosphate (R00575, EC 6.3.5.5). Catalysed by carbamoyl-phosphate synthase large subunit: CLC_2597.
  2-Oxoglutaramate => 2-Oxoglutarate. 2-Oxoglutaramate + H2O <=> 2-Oxoglutarate + Ammonia (R00269, EC 3.5.1.3). Catalysed by omega-amidase: CLC_1763.
  L-Glutamine => D-Glucosamine 6-phosphate. L-Glutamine + D-Fructose 6-phosphate <=> L-Glutamate + D-Glucosamine 6-phosphate (R00768, EC 2.6.1.16). Catalysed by glutamine---fructose-6-phosphate transaminase (isomerizing): glmS (CLC_3355).
  L-Glutamine => 5-Phosphoribosylamine. 5-Phosphoribosylamine + Diphosphate + L-Glutamate <=> L-Glutamine + 5-Phospho-alpha-D-ribose 1-diphosphate + H2O (R01072, EC 2.4.2.14). Catalysed by amidophosphoribosyltransferase: purF-1 (CLC_2774), purF-2 (CLC_2808).
  2-Oxosuccinamate => Oxaloacetate. 2-Oxosuccinamate + H2O <=> Oxaloacetate + Ammonia (R00348, EC 3.5.1.3). Catalysed by omega-amidase: CLC_1763.
  L-Aspartate <=> Oxaloacetate. L-Aspartate + 2-Oxoglutarate <=> Oxaloacetate + L-Glutamate (R00355, EC 2.6.1.1). Catalysed by aspartate aminotransferase: aspB_1 (CLC_1746), aspB (CLC_2245); aspartate aminotransferase: CLC_1067.
  L-Aspartate => Oxaloacetate. L-Aspartate + H2O + Oxygen <=> Oxaloacetate + Ammonia + Hydrogen peroxide (R00357, EC 1.4.3.16). Catalysed by L-aspartate oxidase: nadB (CLC_1485).
  L-Aspartate => L-Alanine. L-Aspartate <=> L-Alanine + CO2 (R00397, EC 4.1.1.12). Catalysed by aspartate 4-decarboxylase: asdA (CLC_1209).
  L-Aspartate => L-Asparagine. ATP + L-Aspartate + Ammonia <=> AMP + Diphosphate + L-Asparagine (R00483, EC 6.3.1.1). Catalysed by aspartate--ammonia ligase: asnA (CLC_1538).
  L-Asparagine => L-Aspartate. L-Asparagine + H2O <=> L-Aspartate + Ammonia (R00485, EC 3.5.1.1). Catalysed by L-asparaginase: ansA (CLC_2372).
  L-Aspartate <=> L-Asparagine. ATP + L-Aspartate + L-Glutamine + H2O <=> AMP + Diphosphate + L-Asparagine + L-Glutamate (R00578, EC 6.3.5.4). Catalysed by asparagine synthase (glutamine-hydrolysing): CLC_2579.
  L-Aspartate => N6-(1,2-Dicarboxyethyl)-AMP. GTP + IMP + L-Aspartate <=> GDP + Orthophosphate + N6-(1,2-Dicarboxyethyl)-AMP (R01135, EC 6.3.4.4). Catalysed by adenylosuccinate synthase: purA (CLC_3615).
  N6-(1,2-Dicarboxyethyl)-AMP => Fumarate. N6-(1,2-Dicarboxyethyl)-AMP <=> Fumarate + AMP (R01083, EC 4.3.2.2). Catalysed by adenylosuccinate lyase: purB (CLC_2242).
  L-Aspartate => N-Carbamoyl-L-aspartate. Carbamoyl phosphate + L-Aspartate <=> Orthophosphate + N-Carbamoyl-L-aspartate (R01397, EC 2.1.3.2). Catalysed by aspartate carbamoyltransferase catalytic subunit: pyrB (CLC_3152); aspartate carbamoyltransferase regulatory subunit: pyrI (CLC_3151).
  L-Aspartate => N-(L-Arginino)succinate. ATP + L-Citrulline + L-Aspartate <=> AMP + Diphosphate + N-(L-Arginino)succinate (R01954, EC 6.3.4.5). Catalysed by argininosuccinate synthase: argG (CLC_2544).
  N-(L-Arginino)succinate => Fumarate. N-(L-Arginino)succinate <=> Fumarate + L-Arginine (R01086, EC 4.3.2.1). Catalysed by argininosuccinate lyase: argH (CLC_2543).
